KBase model GCF_002240355.1: Exchange and demand reactions
Organism: Prauserella marina
109 reactions.

Boundary reactions, extracellular space, leaves the system: Gly-Gln; ARSENOBETAINE; Amylotriose; BET; Gly-Cys; Cytosine; D-Mannitol; L-methionine R-oxide; Sulfoacetate; hexanesulfonate; Gly-Met; Taurine; Spermidine; Maltohexaose; L-Cysteate; gly-asp-L; Vitamin B12; N-Acetyl-D-glucosamine; Butyro-betaine; Fumarate; Gly-Phe; Thyminose; Isethionate; Thiamin; D-Methionine; Sorbitol; Hg2+; Sucrose; Maltose; Nitrite; MOPS; Ala-His; Uracil; Ursin; Cys-Gly; L-Glutamine; Ala-Gln; L-Valine; Cd2+; Cbl; L-alanylglycine; Ala-Leu; BIOT; L-Methionine S-oxide; L-Glutamate; GLUM; Pb; L-Methionine; PAN; Allantoin; CO2; Succinate; Vitamin B12r; Gly-Tyr; ala-L-asp-L; Gly-Leu; methanesulfonate; ala-L-glu-L; Nitrate; Ferrichrome; gly-glu-L; met-L-ala-L; Xylose; L-Leucine; 4-Hydroxy-benzylalcohol; D-Ribose; gly-pro-L; Glycerol; Putrescine; TRHL; L-Proline; 2-keto-3-deoxygluconate; ethanesulfonate; Glycine; Salicin; L-Isoleucine; Dulcose; D-Mannose; L-Lactate; 2-Oxoglutarate; HYXN; butanesulfonate; Choline; ala-L-Thr-L; crotonobetaine; Fe(III)dicitrate; gly-asn-L; Citrate; D-Fructose.

Boundary reactions, extracellular space, both ways: Ca2+; O2; H+; Sulfate; Cl-; Mn2+; fe3; K+; Co2+; Phosphate; Cu2+; Zn2+; Mg; D-Glucose; NH3; Na+; H2O.

Boundary reactions, cytosol, leaves the system: Biomass; glycogen(n-1); S-Adenosyl-4-methylthio-2-oxobutanoate.